A KEGG organism pathway
Organism: Sulfurimicrobium lacus skT11 (Prokaryotes > Bacteria > Betaproteobacteria > Sulfurimicrobium)
The steps and any description are KEGG's general ones. This genome's genes are matched to them by orthology.
Only part of this genome's gene assignments is listed here. (part 4 of 6)

Reaction sequence 56 (genes listed for only part of it):
(8) 3-Deoxy-D-manno-octulosonyl-lipid IV(A) <=> KDO2-lipid IVA. 3-Deoxy-D-manno-octulosonyl-lipid IV(A) + CMP-3-deoxy-D-manno-octulosonate <=> KDO2-lipid IVA + CMP (R05074, EC 2.4.99.13). Catalysed by 3-deoxy-D-manno-octulosonic-acid transferase: kdtA.
(9) KDO2-lipid IVA <=> Lauroyl-KDO2-lipid IV(A). Reaction R05146.
(10) Lauroyl-KDO2-lipid IV(A) <=> KDO2-lipid A. Reaction R05075.

Reaction sequence 57 (genes listed for only part of it):
(1) Chorismate <=> Isochorismate (R01717, EC 5.4.4.2). Catalysed by menaquinone-specific isochorismate synthase: SKTS_11420.
(2) Isochorismate <=> 2-Succinyl-5-enolpyruvyl-6-hydroxy-3-cyclohexene-1-carboxylate. Isochorismate + 2-Oxoglutarate <=> 2-Succinyl-5-enolpyruvyl-6-hydroxy-3-cyclohexene-1-carboxylate + CO2 (R08165, EC 2.2.1.9). Catalysed by 2-succinyl-5-enolpyruvyl-6-hydroxy-3-cyclohexene-1-carboxylate synthase: menD (SKTS_11430).
(3) 2-Succinyl-5-enolpyruvyl-6-hydroxy-3-cyclohexene-1-carboxylate <=> (1R,6R)-6-Hydroxy-2-succinylcyclohexa-2,4-diene-1-carboxylate. Reaction R08166.
(4) (1R,6R)-6-Hydroxy-2-succinylcyclohexa-2,4-diene-1-carboxylate <=> 2-Succinylbenzoate. 2-Succinylbenzoate + H2O <=> (1R,6R)-6-Hydroxy-2-succinylcyclohexa-2,4-diene-1-carboxylate (R04031, EC 4.2.1.113). Catalysed by o-succinylbenzoate synthase: SKTS_11370.
(5) 2-Succinylbenzoate <=> 2-Succinylbenzoyl-CoA. ATP + 2-Succinylbenzoate + CoA <=> AMP + Diphosphate + 2-Succinylbenzoyl-CoA (R04030, EC 6.2.1.26). Catalysed by o-succinylbenzoate---CoA ligase: SKTS_11410.
(6) 2-Succinylbenzoyl-CoA <=> 1,4-Dihydroxy-2-naphthoyl-CoA. 2-Succinylbenzoyl-CoA <=> 1,4-Dihydroxy-2-naphthoyl-CoA + H2O (R07263, EC 4.1.3.36). Catalysed by naphthoate synthase: menB (SKTS_11320).
(7) 1,4-Dihydroxy-2-naphthoyl-CoA <=> 1,4-Dihydroxy-2-naphthoate. 1,4-Dihydroxy-2-naphthoyl-CoA + H2O <=> 1,4-Dihydroxy-2-naphthoate + CoA (R07262, EC 3.1.2.28). Catalysed by 1,4-dihydroxy-2-naphthoyl-CoA hydrolase: SKTS_11380.
(8) 1,4-Dihydroxy-2-naphthoate + all-trans-Polyprenyl diphosphate <=> Demethylmenaquinol. all-trans-Polyprenyl diphosphate + 1,4-Dihydroxy-2-naphthoate <=> Demethylmenaquinol + Diphosphate + CO2 (R10757, EC 2.5.1.74). Catalysed by 1,4-dihydroxy-2-naphthoate polyprenyltransferase: menA (SKTS_11360).
(9) Demethylmenaquinol <=> Menaquinol. Demethylmenaquinol + S-Adenosyl-L-methionine <=> Menaquinol + S-Adenosyl-L-homocysteine (R09736, EC 2.1.1.163). Catalysed by demethylmenaquinone methyltransferase / 2-methoxy-6-polyprenyl-1,4-benzoquinol methylase: ubiE_1, ubiE_2.

Reaction sequence 58 (genes listed for only part of it):
(1) L-Aspartate <=> 4-Phospho-L-aspartate. Reaction R00480 (lysC), as in step 1 of reaction sequence 5.
(2) 4-Phospho-L-aspartate <=> L-Aspartate 4-semialdehyde. Reaction R02291 (asd), as in step 2 of reaction sequence 5.
(3) L-Aspartate 4-semialdehyde <=> L-Homoserine. Reaction R01773 (hom), as in step 3 of reaction sequence 19. Alternatively: Reaction R01775 (hom), as in step 3 of reaction sequence 19.
(4) L-Homoserine <=> O-Succinyl-L-homoserine. Succinyl-CoA + L-Homoserine <=> CoA + O-Succinyl-L-homoserine (R01777, EC 2.3.1.46). Catalysed by homoserine O-acetyltransferase/O-succinyltransferase: metX (SKTS_35220).
(5) O-Succinyl-L-homoserine <=> L-Cystathionine. Reaction R03260.
(6) From the product of step 3: L-Homoserine <=> O-Phospho-L-homoserine. Reaction R01771 (thrB), as in step 4 of reaction sequence 19.
(7) O-Phospho-L-homoserine <=> L-Cystathionine. Reaction R13363.
(8) L-Cystathionine <=> L-Homocysteine. L-Cystathionine + H2O <=> L-Homocysteine + Ammonia + Pyruvate (R01286, EC 4.4.1.13). Catalysed by cysteine-S-conjugate beta-lyase: SKTS_26900.
(9) L-Homocysteine <=> L-Methionine. 5-Methyltetrahydrofolate + L-Homocysteine <=> Tetrahydrofolate + L-Methionine (R00946, EC 2.1.1.13). Catalysed by 5-methyltetrahydrofolate--homocysteine methyltransferase: metH (SKTS_01490).

Reaction sequence 59 (genes listed for only part of it):
(1) D-Glyceraldehyde 3-phosphate + Pyruvate <=> 1-Deoxy-D-xylulose 5-phosphate. Pyruvate + D-Glyceraldehyde 3-phosphate <=> 1-Deoxy-D-xylulose 5-phosphate + CO2 (R05636, EC 2.2.1.7). Catalysed by 1-deoxy-D-xylulose-5-phosphate synthase: dxs (SKTS_12950).
(2) 1-Deoxy-D-xylulose 5-phosphate <=> 2-C-Methyl-D-erythritol 4-phosphate. 2-C-Methyl-D-erythritol 4-phosphate + NADP+ <=> 1-Deoxy-D-xylulose 5-phosphate + NADPH + H+ (R05688, EC 1.1.1.267). Catalysed by 1-deoxy-D-xylulose-5-phosphate reductoisomerase: dxr (SKTS_10910).
(3) 2-C-Methyl-D-erythritol 4-phosphate <=> 4-(Cytidine 5'-diphospho)-2-C-methyl-D-erythritol. 2-C-Methyl-D-erythritol 4-phosphate + CTP <=> 4-(Cytidine 5'-diphospho)-2-C-methyl-D-erythritol + Diphosphate (R05633, EC 2.7.7.60). Catalysed by 2-C-methyl-D-erythritol 4-phosphate cytidylyltransferase: ispD (SKTS_07810).
(4) 4-(Cytidine 5'-diphospho)-2-C-methyl-D-erythritol <=> 2-Phospho-4-(cytidine 5'-diphospho)-2-C-methyl-D-erythritol. 4-(Cytidine 5'-diphospho)-2-C-methyl-D-erythritol + ATP <=> 2-Phospho-4-(cytidine 5'-diphospho)-2-C-methyl-D-erythritol + ADP (R05634, EC 2.7.1.148). Catalysed by 4-diphosphocytidyl-2-C-methyl-D-erythritol kinase: ispE (SKTS_34120).
(5) 2-Phospho-4-(cytidine 5'-diphospho)-2-C-methyl-D-erythritol <=> 2-C-Methyl-D-erythritol 2,4-cyclodiphosphate. 2-Phospho-4-(cytidine 5'-diphospho)-2-C-methyl-D-erythritol <=> 2-C-Methyl-D-erythritol 2,4-cyclodiphosphate + CMP (R05637, EC 4.6.1.12). Catalysed by 2-C-methyl-D-erythritol 2,4-cyclodiphosphate synthase: ispF (SKTS_07820).
(6) 2-C-Methyl-D-erythritol 2,4-cyclodiphosphate <=> 1-Hydroxy-2-methyl-2-butenyl 4-diphosphate. 2-C-Methyl-D-erythritol 2,4-cyclodiphosphate + 2 Reduced ferredoxin <=> 1-Hydroxy-2-methyl-2-butenyl 4-diphosphate + H2O + 2 Oxidized ferredoxin (R08689, EC 1.17.7.1). Catalysed by (E)-4-hydroxy-3-methylbut-2-enyl-diphosphate synthase: ispG (SKTS_26630). Alternatively: 1-Hydroxy-2-methyl-2-butenyl 4-diphosphate + H2O + Oxidized flavodoxin <=> 2-C-Methyl-D-erythritol 2,4-cyclodiphosphate + Reduced flavodoxin (R10859, EC 1.17.7.3). Catalysed by (E)-4-hydroxy-3-methylbut-2-enyl-diphosphate synthase: ispG.
(7) 1-Hydroxy-2-methyl-2-butenyl 4-diphosphate <=> Isopentenyl diphosphate. 1-Hydroxy-2-methyl-2-butenyl 4-diphosphate + 2 Reduced ferredoxin + 2 H+ <=> Isopentenyl diphosphate + 2 Oxidized ferredoxin + H2O (R05884, EC 1.17.7.4). Catalysed by 4-hydroxy-3-methylbut-2-en-1-yl diphosphate reductase: ispH (SKTS_07040).
(8) Isopentenyl diphosphate <=> Dimethylallyl diphosphate. Reaction R01123.

Reaction sequence 60:
(1) L-Glutamine <=> Carbamoyl phosphate. 2 ATP + L-Glutamine + HCO3- + H2O <=> 2 ADP + Orthophosphate + L-Glutamate + Carbamoyl phosphate (R00575, EC 6.3.5.5). Catalysed by carbamoyl-phosphate synthase large subunit: carB (SKTS_32120); carbamoyl-phosphate synthase small subunit: carA (SKTS_32130).
(2) Carbamoyl phosphate <=> N-Carbamoyl-L-aspartate. Carbamoyl phosphate + L-Aspartate <=> Orthophosphate + N-Carbamoyl-L-aspartate (R01397, EC 2.1.3.2). Catalysed by aspartate carbamoyltransferase catalytic subunit: pyrB (SKTS_02550).
(3) N-Carbamoyl-L-aspartate <=> (S)-Dihydroorotate. (S)-Dihydroorotate + H2O <=> N-Carbamoyl-L-aspartate (R01993, EC 3.5.2.3). Catalysed by dihydroorotase: pyrC (SKTS_01340), pyrX (SKTS_02560).
(4) (S)-Dihydroorotate <=> Orotate. (S)-Dihydroorotate + Quinone <=> Orotate + Hydroquinone (R01868, EC 1.3.5.2). Catalysed by dihydroorotate dehydrogenase: pyrD (SKTS_18380).
(5) Orotate + 5-Phospho-alpha-D-ribose 1-diphosphate <=> Orotidine 5'-phosphate. Orotidine 5'-phosphate + Diphosphate <=> Orotate + 5-Phospho-alpha-D-ribose 1-diphosphate (R01870, EC 2.4.2.10). Catalysed by orotate phosphoribosyltransferase: pyrE (SKTS_35300).
(6) Orotidine 5'-phosphate <=> UMP. Orotidine 5'-phosphate <=> UMP + CO2 (R00965, EC 4.1.1.23). Catalysed by orotidine-5'-phosphate decarboxylase: pyrF (SKTS_07170).

Reaction sequence 61 (genes listed for only part of it):
(1) Sulfur-carrier protein <=> Adenylyl-[sulfur-carrier protein]. Reaction R07459.
(2) Adenylyl-[sulfur-carrier protein] <=> Thiocarboxy-[sulfur-carrier protein]. Reaction R07461.
(3) New starting compound: Glycine <=> Iminoglycine. Glycine + Oxygen <=> Iminoglycine + Hydrogen peroxide (R07463, EC 1.4.3.19). Catalysed by glycine oxidase: SKTS_12580.
(4) 1-Deoxy-D-xylulose 5-phosphate + Iminoglycine + Thiocarboxy-[sulfur-carrier protein] <=> 2-[(2R,5Z)-2-Carboxy-4-methylthiazol-5(2H)-ylidene]ethyl phosphate. 1-Deoxy-D-xylulose 5-phosphate + Iminoglycine + Thiocarboxy-[sulfur-carrier protein] <=> 2-[(2R,5Z)-2-Carboxy-4-methylthiazol-5(2H)-ylidene]ethyl phosphate + Sulfur-carrier protein + 2 H2O (R10247, EC 2.8.1.10). Catalysed by thiazole synthase: thiG (SKTS_04040).
(5) 2-[(2R,5Z)-2-Carboxy-4-methylthiazol-5(2H)-ylidene]ethyl phosphate <=> 2-(2-Carboxy-4-methylthiazol-5-yl)ethyl phosphate. Reaction R09977.
(6) New starting compound: Aminoimidazole ribotide <=> 4-Amino-2-methyl-5-(phosphooxymethyl)pyrimidine. Aminoimidazole ribotide + S-Adenosyl-L-methionine <=> 4-Amino-2-methyl-5-(phosphooxymethyl)pyrimidine + 5'-Deoxyadenosine + L-Methionine + Formate + CO (R03472, EC 4.1.99.17). Catalysed by phosphomethylpyrimidine synthase: thiC (SKTS_02300).
(7) 4-Amino-2-methyl-5-(phosphooxymethyl)pyrimidine <=> 4-Amino-5-hydroxymethyl-2-methylpyrimidine diphosphate. ATP + 4-Amino-2-methyl-5-(phosphooxymethyl)pyrimidine <=> ADP + 4-Amino-5-hydroxymethyl-2-methylpyrimidine diphosphate (R04509, EC 2.7.4.7). Catalysed by hydroxymethylpyrimidine/phosphomethylpyrimidine kinase: SKTS_02380.
(8) 4-Amino-5-hydroxymethyl-2-methylpyrimidine diphosphate + 2-(2-Carboxy-4-methylthiazol-5-yl)ethyl phosphate <=> Thiamin monophosphate. 4-Amino-5-hydroxymethyl-2-methylpyrimidine diphosphate + 2-(2-Carboxy-4-methylthiazol-5-yl)ethyl phosphate <=> Thiamin monophosphate + Diphosphate + CO2 (R10712, EC 2.5.1.3). Catalysed by thiamine-phosphate pyrophosphorylase: thiE (SKTS_02390).
(9) Thiamin monophosphate <=> Thiamin diphosphate. ATP + Thiamin monophosphate <=> ADP + Thiamin diphosphate (R00617, EC 2.7.4.16). Catalysed by thiamine-monophosphate kinase: thiL (SKTS_27170).

Reaction sequence 62 (genes listed for only part of it):
(1) L-Valine <=> 3-Methyl-2-oxobutanoic acid. Reaction R01214 (ilvE), as in step 5 of reaction sequence 3.
(2) 3-Methyl-2-oxobutanoic acid <=> 2-Dehydropantoate. 5,10-Methylenetetrahydrofolate + 3-Methyl-2-oxobutanoic acid + H2O <=> Tetrahydrofolate + 2-Dehydropantoate (R01226, EC 2.1.2.11). Catalysed by 3-methyl-2-oxobutanoate hydroxymethyltransferase: panB (SKTS_15330).
(3) 2-Dehydropantoate <=> (R)-Pantoate. Reaction R02472.
(4) New starting compound: L-Aspartate <=> beta-Alanine. L-Aspartate <=> beta-Alanine + CO2 (R00489, EC 4.1.1.11). Catalysed by aspartate 1-decarboxylase: panD (SKTS_14910).
(5) (R)-Pantoate + beta-Alanine <=> Pantothenate. ATP + (R)-Pantoate + beta-Alanine <=> AMP + Diphosphate + Pantothenate (R02473, EC 6.3.2.1). Catalysed by pantoate--beta-alanine ligase: panC (SKTS_15320).

Reaction sequence 63 (genes listed for only part of it):
(1) D-Erythrose 4-phosphate <=> 4-Phospho-D-erythronate. Reaction R01825.
(2) 4-Phospho-D-erythronate <=> 2-Oxo-3-hydroxy-4-phosphobutanoate. Reaction R04210.
(3) 2-Oxo-3-hydroxy-4-phosphobutanoate <=> O-Phospho-4-hydroxy-L-threonine. O-Phospho-4-hydroxy-L-threonine + 2-Oxoglutarate <=> 2-Oxo-3-hydroxy-4-phosphobutanoate + L-Glutamate (R05085, EC 2.6.1.52). Catalysed by phosphoserine aminotransferase: serC (SKTS_07280).
(4) O-Phospho-4-hydroxy-L-threonine <=> 2-Amino-3-oxo-4-phosphonooxybutyrate. O-Phospho-4-hydroxy-L-threonine + NAD+ <=> 2-Amino-3-oxo-4-phosphonooxybutyrate + NADH + H+ (R05681, EC 1.1.1.262). Catalysed by 4-hydroxythreonine-4-phosphate dehydrogenase: pdxA (SKTS_05070).
(5) 2-Amino-3-oxo-4-phosphonooxybutyrate <=> 3-Amino-2-oxopropyl phosphate. 2-Amino-3-oxo-4-phosphonooxybutyrate <=> 3-Amino-2-oxopropyl phosphate + CO2 (R07406, EC 1.1.1.262). Catalysed by 4-hydroxythreonine-4-phosphate dehydrogenase: pdxA.
(6) 3-Amino-2-oxopropyl phosphate <=> Pyridoxine phosphate. 3-Amino-2-oxopropyl phosphate + 1-Deoxy-D-xylulose 5-phosphate <=> Pyridoxine phosphate + Orthophosphate + 2 H2O (R05838, EC 2.6.99.2). Catalysed by pyridoxine 5-phosphate synthase: pdxJ (SKTS_19000).
(7) Pyridoxine phosphate <=> Pyridoxal phosphate. Reaction R00278.

Reaction sequence 64 (genes listed for only part of it):
(1) AMP <=> IMP. Reaction R00181.
(2) IMP <=> Inosine. IMP + H2O <=> Inosine + Orthophosphate (R01126, EC 3.1.3.5, 3.1.3.-). Catalysed by 5'/3'-nucleotidase: surE (SKTS_24570); GMP/IMP 5'-nucleotidase: SKTS_24380.
(3) From the substrate of step 1: AMP <=> Adenosine. AMP + H2O <=> Adenosine + Orthophosphate (R00183, EC 3.1.3.5). Catalysed by 5'/3'-nucleotidase: surE.
(4) Adenosine <=> Inosine. Adenosine + H2O <=> Inosine + Ammonia (R01560, EC 3.5.4.4). Catalysed by purine-nucleoside/S-methyl-5'-thioadenosine phosphorylase / adenosine deaminase: SKTS_26380.
(5) Inosine <=> Hypoxanthine. Inosine + Orthophosphate <=> Hypoxanthine + alpha-D-Ribose 1-phosphate (R01863, EC 2.4.2.1). Catalysed by purine-nucleoside/S-methyl-5'-thioadenosine phosphorylase / adenosine deaminase: SKTS_26380; purine/pyrimidine-nucleoside phosphorylase: SKTS_30220.
(6) Hypoxanthine <=> Xanthine. Reaction R01768 or R01769.
(7) Xanthine <=> Urate. Reaction R02103 or R02107.

Reaction sequence 65:
(1) Chorismate <=> Prephenate (R01715, EC 5.4.99.5). Catalysed by chorismate mutase / prephenate dehydratase: pheA (SKTS_07270).
(2) Prephenate <=> 3-(4-Hydroxyphenyl)pyruvate. Prephenate + NAD+ <=> 3-(4-Hydroxyphenyl)pyruvate + CO2 + NADH + H+ (R01728, EC 1.3.1.12). Catalysed by prephenate dehydrogenase: SKTS_07240.
(3) 3-(4-Hydroxyphenyl)pyruvate <=> L-Tyrosine. L-Tyrosine + 2-Oxoglutarate <=> 3-(4-Hydroxyphenyl)pyruvate + L-Glutamate (R00734, EC 2.6.1.1, 2.6.1.9). Catalysed by aspartate aminotransferase: aspC (SKTS_17840); histidinol-phosphate aminotransferase: hisC, hisC2.

Reaction sequence 66 (genes listed for only part of it):
(1) L-Methionine <=> S-Adenosyl-L-methionine. Orthophosphate + Diphosphate + S-Adenosyl-L-methionine <=> ATP + L-Methionine + H2O (R00177, EC 2.5.1.6). Catalysed by S-adenosylmethionine synthetase: metK_1 (SKTS_01120), metK_2 (SKTS_27250).
(2) S-Adenosyl-L-methionine <=> S-Adenosyl-L-homocysteine. S-Adenosyl-L-methionine + DNA cytosine <=> S-Adenosyl-L-homocysteine + 5-Methylcytosine in DNA (R04858, EC 2.1.1.37). Catalysed by DNA (cytosine-5)-methyltransferase 1: SKTS_31110.
(3) S-Adenosyl-L-homocysteine <=> L-Homocysteine. S-Adenosyl-L-homocysteine + H2O <=> Adenosine + L-Homocysteine (R00192, EC 3.13.2.1). Catalysed by adenosylhomocysteinase: ahcY (SKTS_01110).
(4) L-Serine + L-Homocysteine <=> L-Cystathionine. Reaction R01290.

Reaction sequence 67 (genes listed for only part of it):
(1) L-Arginine <=> Agmatine. L-Arginine <=> Agmatine + CO2 (R00566, EC 4.1.1.19). Catalysed by arginine decarboxylase: SKTS_12650.
(2) Agmatine <=> Putrescine. Reaction R01157.
(3) New starting compound: S-Adenosyl-L-methionine <=> S-Adenosylmethioninamine. S-Adenosyl-L-methionine + H+ <=> S-Adenosylmethioninamine + CO2 (R00178, EC 4.1.1.50). Catalysed by S-adenosylmethionine decarboxylase: SKTS_21330.
(4) S-Adenosylmethioninamine + Putrescine <=> Spermidine. S-Adenosylmethioninamine + Putrescine <=> 5'-Methylthioadenosine + Spermidine (R01920, EC 2.5.1.16). Catalysed by spermidine synthase: speE_1 (SKTS_09180), speE1 (SKTS_21280), SKTS_21890, SKTS_21900, speE_2 (SKTS_27430), speE_3 (SKTS_29230).

Reaction sequence 68 (genes listed for only part of it):
(1) Tetrahydrofolate <=> 5,10-Methylenetetrahydrofolate. 5,10-Methylenetetrahydrofolate + Glycine + H2O <=> Tetrahydrofolate + L-Serine (R00945, EC 2.1.2.1). Catalysed by glycine hydroxymethyltransferase: glyA1 (SKTS_04850).
(2) 5,10-Methylenetetrahydrofolate <=> 5,10-Methenyltetrahydrofolate. 5,10-Methylenetetrahydrofolate + NADP+ <=> 5,10-Methenyltetrahydrofolate + NADPH (R01220, EC 1.5.1.5). Catalysed by methylenetetrahydrofolate dehydrogenase (NADP+) / methenyltetrahydrofolate cyclohydrolase: folD (SKTS_23900).
(3) 5,10-Methenyltetrahydrofolate <=> 10-Formyltetrahydrofolate. 5,10-Methenyltetrahydrofolate + H2O <=> 10-Formyltetrahydrofolate + H+ (R01655, EC 3.5.4.9). Catalysed by methylenetetrahydrofolate dehydrogenase (NADP+) / methenyltetrahydrofolate cyclohydrolase: folD.
(4) 10-Formyltetrahydrofolate <=> Tetrahydrofolate. Reaction R00943.

Reaction sequence 69 (genes listed for only part of it):
(1) Pyruvate <=> (R)-2-Methylmalate. Reaction R07399.
(2) (R)-2-Methylmalate <=> 2-Methylmaleate. (R)-2-Methylmalate <=> 2-Methylmaleate + H2O (R03896, EC 4.2.1.35). Catalysed by 3-isopropylmalate/(R)-2-methylmalate dehydratase large subunit: leuC; 3-isopropylmalate/(R)-2-methylmalate dehydratase small subunit: leuD.
(3) 2-Methylmaleate <=> D-erythro-3-Methylmalate. 2-Methylmaleate + H2O <=> D-erythro-3-Methylmalate (R03898, EC 4.2.1.35). Catalysed by 3-isopropylmalate/(R)-2-methylmalate dehydratase large subunit: leuC; 3-isopropylmalate/(R)-2-methylmalate dehydratase small subunit: leuD.
(4) D-erythro-3-Methylmalate <=> 2-Oxobutanoate. 2-Oxobutanoate + CO2 + NADH + H+ <=> D-erythro-3-Methylmalate + NAD+ (R00994, EC 1.1.1.85). Catalysed by 3-isopropylmalate dehydrogenase: leuB.

Reaction sequence 70 (genes listed for only part of it):
(1) UDP-glucose <=> UDP-glucuronate. Reaction R00286 (udg2), as in step 1 of reaction sequence 50.
(2) UDP-glucuronate <=> UDP-L-Ara4O. Reaction R07658.
(3) UDP-L-Ara4O <=> UDP-L-Ara4N. Reaction R07659.
(4) UDP-L-Ara4N <=> UDP-L-Ara4FN. Reaction R07660.
(5) UDP-L-Ara4FN <=> Undecaprenyl phosphate alpha-L-Ara4FN. UDP-L-Ara4FN + di-trans,poly-cis-Undecaprenyl phosphate <=> Undecaprenyl phosphate alpha-L-Ara4FN + UDP (R07661, EC 2.4.2.53). Catalysed by undecaprenyl-phosphate 4-deoxy-4-formamido-L-arabinose transferase: SKTS_20600.
(6) Undecaprenyl phosphate alpha-L-Ara4FN <=> Undecaprenyl phosphate alpha-L-Ara4N. Undecaprenyl phosphate alpha-L-Ara4FN + H2O <=> Undecaprenyl phosphate alpha-L-Ara4N + Formate (R07662, EC 3.5.1.-). Catalysed by undecaprenyl phosphate-alpha-L-ara4FN deformylase: SKTS_17990.

Reaction sequence 71 (genes listed for only part of it):
(1) Sulfate <=> Adenylyl sulfate. Reaction R00529.
(2) Adenylyl sulfate <=> Sulfite. AMP + Sulfite + FAD <=> Adenylyl sulfate + FADH2 (R08553, EC 1.8.99.2). Catalysed by adenylylsulfate reductase, subunit A: apsA (SKTS_25240), SKTS_27390; adenylylsulfate reductase, subunit B: aspB (SKTS_25230), SKTS_27380.
(3) Sulfite <=> Protein-trisulfide. Protein-trisulfide + NAD+ + 3 H2O <=> Protein dithiol + Sulfite + NADH + H+ (R00861, EC 1.8.1.22). Catalysed by dissimilatory sulfite reductase alpha subunit: dsrA-2_1 (SKTS_04680), dsrA-2_2 (SKTS_33670); dissimilatory sulfite reductase beta subunit: dsrB-1 (SKTS_33660); dissimilatory sulfite reductase flavoprotein subunit: SKTS_33590.
(4) Protein-trisulfide <=> Hydrogen sulfide. Hydrogen sulfide + Protein dithiol + 2 p-Benzoquinone <=> Protein-trisulfide + 2 Hydroquinone (R13227, EC 1.8.5.10). Catalysed by [DsrC]-trisulfide reductase subunit M: SKTS_33610; [DsrC]-trisulfide reductase subunit K: SKTS_33600; [DsrC]-trisulfide reductase subunit J: SKTS_33580; [DsrC]-trisulfide reductase subunit O: SKTS_33570; [DsrC]-trisulfide reductase subunit P: SKTS_33560.

Reaction sequence 72 (genes listed for only part of it):
(1) 5-(2-Hydroxyethyl)-4-methylthiazole <=> 4-Methyl-5-(2-phosphooxyethyl)thiazole. Reaction R04448.
(2) New starting compound: 4-Amino-5-hydroxymethyl-2-methylpyrimidine <=> 4-Amino-2-methyl-5-(phosphooxymethyl)pyrimidine. ATP + 4-Amino-5-hydroxymethyl-2-methylpyrimidine <=> ADP + 4-Amino-2-methyl-5-(phosphooxymethyl)pyrimidine (R03471, EC 2.7.1.49). Catalysed by hydroxymethylpyrimidine/phosphomethylpyrimidine kinase: SKTS_02380.
(3) 4-Amino-2-methyl-5-(phosphooxymethyl)pyrimidine <=> 4-Amino-5-hydroxymethyl-2-methylpyrimidine diphosphate. Reaction R04509 (SKTS_02380), as in step 7 of reaction sequence 61.
(4) 4-Amino-5-hydroxymethyl-2-methylpyrimidine diphosphate + 4-Methyl-5-(2-phosphooxyethyl)thiazole <=> Thiamin monophosphate. 4-Amino-5-hydroxymethyl-2-methylpyrimidine diphosphate + 4-Methyl-5-(2-phosphooxyethyl)thiazole <=> Diphosphate + Thiamin monophosphate (R03223, EC 2.5.1.3). Catalysed by thiamine-phosphate pyrophosphorylase: thiE.

Reaction sequence 73 (genes listed for only part of it):
(1) Dimethylallyl diphosphate + Isopentenyl diphosphate <=> Geranyl diphosphate. Dimethylallyl diphosphate + Isopentenyl diphosphate <=> Diphosphate + Geranyl diphosphate (R01658, EC 2.5.1.1). Catalysed by farnesyl diphosphate synthase: ispA (SKTS_12940).
(2) Geranyl diphosphate + Isopentenyl diphosphate <=> trans,trans-Farnesyl diphosphate. Geranyl diphosphate + Isopentenyl diphosphate <=> Diphosphate + trans,trans-Farnesyl diphosphate (R02003, EC 2.5.1.10). Catalysed by farnesyl diphosphate synthase: ispA.
(3) trans,trans-Farnesyl diphosphate + Isopentenyl diphosphate <=> Geranylgeranyl diphosphate. Reaction R02061.

Reaction sequence 74:
(1) Starch <=> D-Glucose 1-phosphate. Starch + Orthophosphate <=> Amylose + D-Glucose 1-phosphate (R02111, EC 2.4.1.1). Catalysed by glycogen phosphorylase: glgP_1 (SKTS_17000), SKTS_18770, glgP_2 (SKTS_28070); 4-alpha-glucanotransferase: SKTS_19750.
(2) D-Glucose 1-phosphate <=> D-Glucose 6-phosphate (R08639, EC 5.4.2.2). Catalysed by phosphoglucomutase: SKTS_27860; phosphomannomutase / phosphoglucomutase: pgm.

Reaction sequence 75 (genes listed for only part of it):
(1) GMP <=> Guanosine. GMP + H2O <=> Guanosine + Orthophosphate (R01227, EC 3.1.3.5, 3.1.3.-). Catalysed by 5'/3'-nucleotidase: surE; GMP/IMP 5'-nucleotidase: SKTS_24380.
(2) Guanosine <=> Guanine. Guanosine + Orthophosphate <=> Guanine + alpha-D-Ribose 1-phosphate (R02147, EC 2.4.2.1). Catalysed by purine-nucleoside/S-methyl-5'-thioadenosine phosphorylase / adenosine deaminase: SKTS_26380; purine/pyrimidine-nucleoside phosphorylase: SKTS_30220.
(3) Guanine <=> Xanthine. Reaction R01676.
(4) Xanthine <=> Urate. Reaction R02103 or R02107.

Reaction sequence 76 (genes listed for only part of it):
(1) Sedoheptulose 7-phosphate <=> D-glycero-alpha-D-manno-Heptose 7-phosphate (R09769, EC 5.3.1.28). Catalysed by D-sedoheptulose 7-phosphate isomerase: gmhA.
(2) D-glycero-alpha-D-manno-Heptose 7-phosphate <=> D-glycero-alpha-D-manno-Heptose 1,7-bisphosphate. Reaction R09770.
(3) D-glycero-alpha-D-manno-Heptose 1,7-bisphosphate <=> D-glycero-alpha-D-manno-Heptose 1-phosphate. D-glycero-alpha-D-manno-Heptose 1,7-bisphosphate + H2O <=> D-glycero-alpha-D-manno-Heptose 1-phosphate + Orthophosphate (R09771, EC 3.1.3.83). Catalysed by D-glycero-D-manno-heptose 1,7-bisphosphate phosphatase: SKTS_05140.
(4) D-glycero-alpha-D-manno-Heptose 1-phosphate <=> GDP-D-glycero-alpha-D-manno-heptose. Reaction R09772.

Reaction sequence 77 (genes listed for only part of it):
(1) D-Glucose 1-phosphate <=> CDP-glucose. CTP + D-Glucose 1-phosphate <=> Diphosphate + CDP-glucose (R00956, EC 2.7.7.33). Catalysed by glucose-1-phosphate cytidylyltransferase: rfbF (SKTS_36080).
(2) CDP-glucose <=> CDP-4-dehydro-6-deoxy-D-glucose. CDP-glucose <=> CDP-4-dehydro-6-deoxy-D-glucose + H2O (R02426, EC 4.2.1.45). Catalysed by CDP-glucose 4,6-dehydratase: rfbG (SKTS_36070).
(3) CDP-4-dehydro-6-deoxy-D-glucose <=> CDP-4-dehydro-3,6-dideoxy-D-glucose. Reaction R03391 or R03392.
(4) CDP-4-dehydro-3,6-dideoxy-D-glucose <=> CDP-abequose. Reaction R08711.

Further reactions:
  7,9,12-Octaketide intermediate 3 <=> Octaketide bicyclic intermediate. 7,9,12-Octaketide intermediate 3 <=> Octaketide bicyclic intermediate + H2O (R09305, EC 4.-.-.-). Catalysed by cyclase: SKTS_20510.
  2-Hydroxymuconate <=> gamma-Oxalocrotonate (R03966, EC 5.3.2.6). Catalysed by 4-oxalocrotonate tautomerase: SKTS_19040.
  2-Hydroxy-5-methyl-cis,cis-muconate <=> 2-Oxo-5-methyl-cis-muconate (R05389, EC 5.3.2.6). Catalysed by 4-oxalocrotonate tautomerase: SKTS_19040.
  Pyruvate <=> Oxaloacetate. ATP + Pyruvate + HCO3- <=> ADP + Orthophosphate + Oxaloacetate (R00344, EC 6.4.1.1). Catalysed by pyruvate carboxylase subunit A: SKTS_19820; pyruvate carboxylase subunit B: SKTS_19810.
  2-Oxoglutarate + Acetyl-CoA <=> (R)-2-Hydroxybutane-1,2,4-tricarboxylate. Acetyl-CoA + H2O + 2-Oxoglutarate <=> (R)-2-Hydroxybutane-1,2,4-tricarboxylate + CoA (R00271, EC 2.3.3.14). Catalysed by homocitrate synthase NifV: SKTS_08810.
  2-Oxoglutarate <=> L-Glutamate. L-Glutamate + NADP+ + H2O <=> 2-Oxoglutarate + Ammonia + NADPH + H+ (R00248, EC 1.4.1.13). Catalysed by glutamate synthase (NADPH) large chain: gltB (SKTS_36320); glutamate synthase (NADPH) small chain: gltD (SKTS_36330).
  5'-Methylthioadenosine <=> S-Methyl-5-thio-D-ribose 1-phosphate. 5'-Methylthioadenosine + Orthophosphate <=> Adenine + S-Methyl-5-thio-D-ribose 1-phosphate (R01402, EC 2.4.2.28). Catalysed by purine-nucleoside/S-methyl-5'-thioadenosine phosphorylase / adenosine deaminase: SKTS_26380.
  S-Methyl-5-thio-D-ribose 1-phosphate <=> S-Methyl-5-thio-D-ribulose 1-phosphate (R04420, EC 5.3.1.23). Catalysed by methylthioribose-1-phosphate isomerase: mtnA (SKTS_24670).
  Cobyrinate <=> Cob(II)yrinate a,c diamide. Cobyrinate + 2 L-Glutamine + 2 ATP + 2 H2O <=> Cob(II)yrinate a,c diamide + 2 L-Glutamate + 2 ADP + 2 Orthophosphate (R05815, EC 6.3.5.11). Catalysed by cobyrinic acid a,c-diamide synthase: cbiA (SKTS_33550).
  Geranylgeranyl diphosphate <=> Prephytoene diphosphate. 2 Geranylgeranyl diphosphate <=> Diphosphate + Prephytoene diphosphate (R02065, EC 2.5.1.32). Catalysed by 15-cis-phytoene synthase: SKTS_24320.
  Prephytoene diphosphate <=> 15-cis-Phytoene. Prephytoene diphosphate <=> Diphosphate + 15-cis-Phytoene (R04218, EC 2.5.1.32). Catalysed by 15-cis-phytoene synthase: SKTS_24320.
  trans-Anhydromevalonate 5-phosphate <=> Isopentenyl phosphate. trans-Anhydromevalonate 5-phosphate <=> Isopentenyl phosphate + CO2 (R12895, EC 4.1.1.126). Catalysed by flavin prenyltransferase: ubiX.
  5-Oxopentanoate <=> Glutarate. 5-Oxopentanoate + NAD+ + H2O <=> Glutarate + NADH + H+ (R02401, EC 1.2.1.20). Catalysed by succinate-semialdehyde dehydrogenase / glutarate-semialdehyde dehydrogenase: davD (SKTS_10150).
  Hydrogenobyrinate <=> Hydrogenobyrinate a,c diamide. Hydrogenobyrinate + 2 L-Glutamine + 2 ATP + 2 H2O <=> Hydrogenobyrinate a,c diamide + 2 Orthophosphate + 2 L-Glutamate + 2 ADP (R05224, EC 6.3.5.9). Catalysed by cobyrinic acid a,c-diamide synthase: cbiA.
  D-Glycerate <=> 2-Phospho-D-glycerate. D-Glycerate + ATP <=> 2-Phospho-D-glycerate + ADP (R08572, EC 2.7.1.165). Catalysed by glycerate 2-kinase: SKTS_23190.
  D-Ribulose 1,5-bisphosphate <=> 2-Phosphoglycolate + 3-Phospho-D-glycerate. D-Ribulose 1,5-bisphosphate + Oxygen <=> 3-Phospho-D-glycerate + 2-Phosphoglycolate (R03140, EC 4.1.1.39). Catalysed by ribulose-bisphosphate carboxylase large chain: cbbM, cbbL; ribulose-bisphosphate carboxylase small chain: rbcS.
  Glycolate + Oxygen <=> Glyoxylate + Hydrogen peroxide (R00475, EC 1.1.3.15). Catalysed by glycolate dehydrogenase iron-sulfur subunit: SKTS_35080.
  Uridine <=> alpha-D-Ribose 1-phosphate. Uridine + Orthophosphate <=> Uracil + alpha-D-Ribose 1-phosphate (R01876, EC 2.4.2.2). Catalysed by purine/pyrimidine-nucleoside phosphorylase: SKTS_30220.
  D-Ribulose 1-phosphate <=> Glycerone phosphate. D-Ribulose 1-phosphate <=> Glycerone phosphate + Glycolaldehyde (R12696, EC 4.1.2.17). Catalysed by L-fuculose-phosphate aldolase: SKTS_24680.
  trans-Cinnamate <=> cis-3-(3-Carboxyethenyl)-3,5-cyclohexadiene-1,2-diol. trans-Cinnamate + Oxygen + NADH + H+ <=> cis-3-(3-Carboxyethenyl)-3,5-cyclohexadiene-1,2-diol + NAD+ (R06783, EC 1.14.12.19). Catalysed by 3-phenylpropionate/trans-cinnamate dioxygenase ferredoxin reductase component: SKTS_27060.
  3,4-Dihydroxy-L-phenylalanine <=> 4,5-seco-Dopa. 3,4-Dihydroxy-L-phenylalanine + Oxygen <=> 4,5-seco-Dopa (R08836, EC 1.13.11.-). Catalysed by 4,5-DOPA dioxygenase extradiol: SKTS_34840.
  Coproporphyrin III <=> Fe-coproporphyrin III. Fe-coproporphyrin III + 2 H+ <=> Coproporphyrin III + Fe2+ (R11329, EC 4.99.1.9). Catalysed by protoporphyrin/coproporphyrin ferrochelatase: hemH.
  (Z)-But-2-ene-1,2,3-tricarboxylate <=> (2S,3R)-3-Hydroxybutane-1,2,3-tricarboxylate. (2S,3R)-3-Hydroxybutane-1,2,3-tricarboxylate <=> (Z)-But-2-ene-1,2,3-tricarboxylate + H2O (R04425, EC 4.2.1.99). Catalysed by aconitate hydratase 2 / 2-methylisocitrate dehydratase: acnB.
  L-Leucine <=> 4-Methyl-2-oxopentanoate. L-Leucine + 2-Oxoglutarate <=> 4-Methyl-2-oxopentanoate + L-Glutamate (R01090, EC 2.6.1.42). Catalysed by branched-chain amino acid aminotransferase: ilvE.
  Oxaloacetate <=> L-Aspartate. L-Aspartate + 2-Oxoglutarate <=> Oxaloacetate + L-Glutamate (R00355, EC 2.6.1.1). Catalysed by aspartate aminotransferase: aspC.
  Pyruvate <=> L-Alanine. L-Alanine + 2-Oxoglutarate <=> Pyruvate + L-Glutamate (R00258, EC 2.6.1.2). Catalysed by alanine-synthesizing transaminase: SKTS_24360.
  Coenzyme M 7-mercaptoheptanoylthreonine-phosphate heterodisulfide <=> Coenzyme B + Coenzyme M. Coenzyme B + Coenzyme M + 2 Oxidized ferredoxin <=> Coenzyme M 7-mercaptoheptanoylthreonine-phosphate heterodisulfide + 2 Reduced ferredoxin + 2 H+ (R11931, EC 1.8.7.3). Catalysed by heterodisulfide reductase subunit A2: hdrA-2 (SKTS_06230); heterodisulfide reductase subunit B2: hdrB (SKTS_06180), SKTS_11890; heterodisulfide reductase subunit C2: SKTS_06170, SKTS_11880.
  Coenzyme M 7-mercaptoheptanoylthreonine-phosphate heterodisulfide <=> Coenzyme B + Coenzyme M. Coenzyme B + Coenzyme M + 2 Coenzyme F420 + 2 Reduced ferredoxin + 2 H+ <=> Coenzyme M 7-mercaptoheptanoylthreonine-phosphate heterodisulfide + 2 Reduced coenzyme F420 + 2 Oxidized ferredoxin (R11928, EC 1.8.98.4). Catalysed by heterodisulfide reductase subunit A2: hdrA-2; heterodisulfide reductase subunit B2: hdrB, SKTS_11890; heterodisulfide reductase subunit C2: SKTS_06170, SKTS_11880.

The pathway described above: Metabolic pathways - Sulfurimicrobium lacus skT11
KEGG pathway slac01100
